259.5 (emmamglass/ProbioticsAndWomensHealth): Galactose metabolism
Organism: Sphingobacterium thalpophilum
21 reactions and 47 genes.
The model file names no subsystems; reactions are grouped by the subsystem or pathway that their identifiers have in BiGG, VMH, KEGG or MetaCyc, so a group may be only a fragment of its pathway.
The model names genes by KEGG entries, such as hhy:Halhy_4898. These are probably homologs, not this organism's own genes.

1. Lactose galactohydrolase, EC 3.2.1.108
   beta-Lactose + H2O <-> beta D-Galactose + ALPHA-D-GLUCOSE  (cytosol)
   Genes: hhy:Halhy_4898 or stha:NCTC11429_02775 or stha:NCTC11429_02110 or alus:STSP2_02529 or orh:Ornrh_0591 or vhl:BME96_15610 or orh:Ornrh_0527 or dori:FH5T_15250 or ttj:TTHB032 or coc:Coch_1011 or vbh:CMV30_05015 or stha:NCTC11429_02125 or pms:KNP414_06207 or stha:NCTC11429_02377 or psn:Pedsa_3402 or tth:TT_P0220 or stha:NCTC11429_00919 or alus:STSP2_02465 or stha:NCTC11429_05275 or thq:T2812B_08710 or stha:NCTC11429_02155 or stha:NCTC11429_02090 or vbc:C5Q97_08655 or stha:NCTC11429_01228 or lrs:PX52LOC_03356

2. Sucrose Alpha-Glucohydrolase, EC 3.2.1.10, 3.2.1.20, 3.2.1.26
   Sucrose + H2O <-> D-Fructose + ALPHA-D-GLUCOSE  (cytosol)
   Genes: agi:FSB73_08380 or stha:NCTC11429_03495 or kpj:N559_3834 or rmg:Rhom172_0473 or stha:NCTC11429_00104 or stha:NCTC11429_03619 or mali:EYF70_07800 or arb:A9P82_00655

3. Stachyose Fructohydrolase, EC 3.2.1.26
   Stachyose + H2O <-> Manninotriose + D-Fructose  (cytosol)
   Genes: kpj:N559_3834 or mali:EYF70_07800

4. Raffinose Fructohydrolase, EC 3.2.1.26
   Melitose + H2O <-> Melibiose + D-Fructose  (cytosol)
   Genes: kpj:N559_3834 or mali:EYF70_07800

5. Melibiose Galactohydrolase, EC 3.2.1.22
   H2O + Melibiose <-> alpha-D-Galactose + ALPHA-D-GLUCOSE  (cytosol)
   Genes: stha:NCTC11429_02784

6. R06070, EC 3.2.1.-, 3.2.1.22
   H2O + Melitose <-> Sucrose + alpha-D-Galactose  (cytosol)
   Genes: stha:NCTC11429_02784

7. R03634, EC 3.2.1.22
   H2O + Stachyose <-> Melitose + alpha-D-Galactose  (cytosol)
   Genes: stha:NCTC11429_02784

8. Manninotriose Galactohydrolase, EC 3.2.1.22
   H2O + Manninotriose <-> Galactose + Melibiose  (cytosol)
   Genes: stha:NCTC11429_02784

9. Galactose Oxidase, EC 1.1.3.9
   H2O + O2 + Galactose -> D-Galactonate + H2O2 + H+  (cytosol)
   Genes: msd:MYSTI_05030

10. D-Galactonate hydro-lyase, EC 4.2.1.6
   D-Galactonate -> 2-Dehydro-3-deoxy-D-galactonate + H2O  (cytosol)
   Genes: stha:NCTC11429_03414

11. ATP:D-galactose 1-phosphotransferase, EC 2.7.1.6
   ATP + Galactose <-> ADP + H+ + D-Galactose 1-phosphate  (cytosol)
   Genes: stha:NCTC11429_01840

12. UDPglucose:alpha-D-galactose-1-phosphate uridylyltransferase, EC 2.7.7.12
   D-Galactose 1-phosphate + UDP-glucose <-> UDP-galactose + Glucose-1-phosphate  (cytosol)
   Genes: stha:NCTC11429_01839

13. 4-epimerase, EC 5.1.3.2
   UDP-glucose <-> UDP-galactose  (cytosol)
   Genes: erf:FIU90_05980 or cthe:Chro_4817 or chih:GWR21_27350 or ssyi:EKG83_15165 or sbl:Sbal_2878 or sgd:ELQ87_07400 or stha:NCTC11429_01161

14. Galactosylglycerol Galactohydrolase, EC 3.2.1.22
   Galactosylglycerol + H2O <-> Glycerol + Galactose  (cytosol)
   Genes: stha:NCTC11429_02784

15. Melibiitol Galactohydrolase, EC 3.2.1.22
   Melibiitol + H2O <-> Galactose + Sorbitol  (cytosol)
   Genes: stha:NCTC11429_02784

16. Epimelibiose Galactohydrolase, EC 3.2.1.22
   Epimelibiose + H2O <-> D-Mannose + Galactose  (cytosol)
   Genes: stha:NCTC11429_02784

17. 3-O-Alpha-D-Galactosyl-1D-Myo-Inositol Galactohydrolase, EC 3.2.1.22
   Galactinol + H2O <-> Galactose + L-Inositol  (cytosol)
   Genes: stha:NCTC11429_02784

18. CTP:D-Tagatose 6-phosphate 1-phosphotransferase, EC 2.7.1.11
   D-Tagatose 6-phosphate + CTP <-> D-Tagatose 1,6-biphosphate + H+ + CDP  (cytosol)
   Genes: stha:NCTC11429_01789 or stha:NCTC11429_04797

19. ITP:D-Tagatose 6-phosphate 1-phosphotransferase, EC 2.7.1.11
   ITP + D-Tagatose 6-phosphate <-> H+ + IDP + D-Tagatose 1,6-biphosphate  (cytosol)
   Genes: stha:NCTC11429_01789 or stha:NCTC11429_04797

20. UTP:D-Tagatose 6-phosphate 1-phosphotransferase, EC 2.7.1.11
   UTP + D-Tagatose 6-phosphate <-> UDP + H+ + D-Tagatose 1,6-biphosphate  (cytosol)
   Genes: stha:NCTC11429_01789 or stha:NCTC11429_04797

21. ATP:D-tagatose-6-phosphate 1-phosphotransferase, EC 2.7.1.11, 2.7.1.144, 2.7.1.56
   ATP + D-Tagatose 6-phosphate <-> ADP + H+ + D-Tagatose 1,6-biphosphate  (cytosol)
   Genes: stha:NCTC11429_01789 or stha:NCTC11429_04797